Fructose and mannose metabolism in Shigella flexneri K 227
Subsystem of AGORA2 Shigella flexneri K 227, a genome-scale metabolic model of Shigella flexneri K 227, version 2.01. It holds 14 reactions and 16 genes.

- D-Fructose 1-phosphate ⇌ Dihydroxyacetone phosphate + D-Glyceraldehyde in the cytosol. D-Fructose 1-Phosphate D-Glyceraldehyde-3-Phosphate-Lyase (EC 4.1.2.13), encoded by SFK227_RS17750.
- L-Fuculose 1-phosphate ⇌ Dihydroxyacetone phosphate + (S)-lactaldehyde in the cytosol. L-fuculose 1-phosphate aldolase (EC 4.1.2.17), encoded by SFK227_RS16420.
- L-Rhamnulose 1-phosphate ⇌ Dihydroxyacetone phosphate + (S)-lactaldehyde in the cytosol. Rhamnulose-1-phosphate aldolase (EC 4.1.2.19), encoded by SFK227_RS20360.
- ATP + L-fuculose → ADP + L-Fuculose 1-phosphate + H+ in the cytosol. L-fuculokinase (EC 2.7.1.51), encoded by SFK227_RS16445.
- GDP-alpha-D-mannose(2-) → GDP-4-dehydro-6-deoxy-alpha-D-mannose(2-) + H2O in the cytosol. GDP-D-Mannose Dehydratase (EC 4.2.1.47), encoded by SFK227_RS12350.
- GDP-4-dehydro-6-deoxy-alpha-D-mannose(2-) + H+ + NADPH → GDP-L-fucose(2-) + NADP+ in the cytosol. GDP-L-Fucose Synthase (EC 1.1.1.271), encoded by SFK227_RS12345.
- ATP + D-Fructose → ADP + D-Fructose 6-phosphate + H+ in the cytosol. Hexokinase (D-Fructose:ATP) (EC 2.7.1.1, 2.7.1.4), encoded by SFK227_RS14275 or SFK227_RS22160.
- D-Mannitol 1-phosphate + NAD+ ⇌ D-Fructose 6-phosphate + H+ + NADH in the cytosol. mannitol-1-phosphate 5-dehydrogenase (EC 1.1.1.17), encoded by SFK227_RS22415.
- D-Mannose 6-phosphate ⇌ D-Fructose 6-phosphate in the cytosol. Mannose-6-Phosphate Isomerase (EC 5.3.1.8), encoded by SFK227_RS09450.
- NAD+ + D-Sorbitol 6-phosphate ⇌ D-Fructose 6-phosphate + H+ + NADH in the cytosol. sorbitol-6-phosphate dehydrogenase (EC 1.1.1.140), encoded by SFK227_RS19350 or SFK227_RS16040.
- H2O + mannotriose (beta-1,4) ⇌ D-Galactose + Melibiose in the cytosol. Alpha-galactosidase (EC 3.2.1.22), encoded by SFK227_RS24770.
- D-Mannose 1-phosphate ⇌ D-Mannose 6-phosphate in the cytosol. Phosphomannomutase (EC 5.4.2.8), encoded by SFK227_RS12325.
- L-Rhamnose ⇌ L-Rhamnulose in the cytosol. L-rhamnose isomerase (EC 5.3.1.14), encoded by SFK227_RS20100.
- NADPH + L-Sorbose 1-phosphate ⇌ NADP+ + D-Sorbitol 6-phosphate in the cytosol. L-sorbose 1-phosphate reductase (EC 1.1.1.-), encoded by SFK227_RS19375.